A KEGG organism pathway
Organism: Opitutus terrae (Prokaryotes > Bacteria > Verrucomicrobiota > Opitutus)
Projected from a reference pathway through KEGG orthologs, so not all of it need apply to this organism.

Reaction sequence 1
1) IMP => Xanthosine 5'-phosphate. IMP + NAD+ + H2O <=> Xanthosine 5'-phosphate + NADH + H+ (R01130, EC 1.1.1.205). Catalysed by IMP dehydrogenase: Oter_2805.
2) Xanthosine 5'-phosphate => GMP. ATP + Xanthosine 5'-phosphate + Ammonia <=> AMP + Diphosphate + GMP (R01230, EC 6.3.5.2). Catalysed by GMP synthase (glutamine-hydrolysing): Oter_0192, Oter_1254. Alternatively: ATP + Xanthosine 5'-phosphate + L-Glutamine + H2O <=> AMP + Diphosphate + GMP + L-Glutamate (R01231, EC 6.3.5.2). Catalysed by GMP synthase (glutamine-hydrolysing): Oter_0192, Oter_1254.
3) GMP <=> GDP. ATP + GMP <=> ADP + GDP (R00332, EC 2.7.4.8). Catalysed by guanylate kinase: Oter_0793.
4) GDP <=> GTP. ATP + GDP <=> ADP + GTP (R00330, EC 2.7.4.6). Catalysed by nucleoside-diphosphate kinase: Oter_2667.

Reaction sequence 2
1) UMP <=> UDP. ATP + UMP <=> ADP + UDP (R00158, EC 2.7.4.22). Catalysed by uridylate kinase: Oter_4151.
2) UDP <=> UTP. ATP + UDP <=> ADP + UTP (R00156, EC 2.7.4.6). Catalysed by nucleoside-diphosphate kinase: Oter_2667.
3) UTP => CTP. ATP + UTP + Ammonia <=> ADP + Orthophosphate + CTP (R00571, EC 6.3.4.2). Catalysed by CTP synthase: Oter_0052. Alternatively: ATP + UTP + L-Glutamine + H2O <=> ADP + Orthophosphate + CTP + L-Glutamate (R00573, EC 6.3.4.2). Catalysed by CTP synthase: Oter_0052.
4) CTP <=> CDP. ATP + CDP <=> ADP + CTP (R00570, EC 2.7.4.6). Catalysed by nucleoside-diphosphate kinase: Oter_2667.

Reaction sequence 3
1) IMP => N6-(1,2-Dicarboxyethyl)-AMP. GTP + IMP + L-Aspartate <=> GDP + Orthophosphate + N6-(1,2-Dicarboxyethyl)-AMP (R01135, EC 6.3.4.4). Catalysed by adenylosuccinate synthase: Oter_2804.
2) N6-(1,2-Dicarboxyethyl)-AMP => AMP. N6-(1,2-Dicarboxyethyl)-AMP <=> Fumarate + AMP (R01083, EC 4.3.2.2). Catalysed by adenylosuccinate lyase: Oter_1402.
3) AMP <=> ADP. ATP + AMP <=> 2 ADP (R00127, EC 2.7.4.3). Catalysed by adenylate kinase: Oter_1863.
4) ADP <=> ATP. ATP + NDP <=> ADP + Nucleoside triphosphate (R00331, EC 2.7.4.6). Catalysed by nucleoside-diphosphate kinase: Oter_2667.

Reaction sequence 4
1) GMP => Guanosine. GMP + H2O <=> Guanosine + Orthophosphate (R01227, EC 3.1.3.5). Catalysed by 5'/3'-nucleotidase: Oter_2412.
2) Guanosine <=> Guanine. Guanosine + Orthophosphate <=> Guanine + alpha-D-Ribose 1-phosphate (R02147, EC 2.4.2.1). Catalysed by purine/pyrimidine-nucleoside phosphorylase: Oter_1403.
3) Guanine => Xanthine. Guanine + H2O <=> Xanthine + Ammonia (R01676, EC 3.5.4.3). Catalysed by guanine deaminase: Oter_4544.
4) Xanthine => Urate. Xanthine + NAD+ + H2O <=> Urate + NADH + H+ (R02103, EC 1.17.1.4). Catalysed by xanthine dehydrogenase YagR molybdenum-binding subunit: Oter_2521; xanthine dehydrogenase YagS FAD-binding subunit: Oter_2522; xanthine dehydrogenase YagT iron-sulfur-binding subunit: Oter_2520.

Reaction sequence 5 (genes listed for only part of it)
1) UDP <=> dUDP. Reaction R02018. No gene is listed for this step.
2) dUDP <=> dUTP. ATP + dUDP <=> ADP + dUTP (R02331, EC 2.7.4.6). Catalysed by nucleoside-diphosphate kinase: Oter_2667.
3) dUTP => dUMP. dUTP + H2O <=> dUMP + Diphosphate (R02100, EC 3.6.1.23). Catalysed by dUTP diphosphatase: Oter_2126.
4) dUMP => dTMP. dUMP + 5,10-Methylenetetrahydrofolate <=> Dihydrofolate + dTMP (R02101, EC 2.1.1.45). Catalysed by thymidylate synthase: Oter_1327.
5) dTMP => dTDP. ATP + dTMP <=> ADP + dTDP (R02094, EC 2.7.4.9). Catalysed by dTMP kinase: Oter_3327.
6) dTDP <=> dTTP. ATP + dTDP <=> ADP + dTTP (R02093, EC 2.7.4.6). Catalysed by nucleoside-diphosphate kinase: Oter_2667.

Reaction sequence 6 (genes listed for only part of it)
1) ADP => dADP. Reaction R02017. No gene is listed for this step.
2) dADP <=> dATP. ATP + dADP <=> ADP + dATP (R01137, EC 2.7.4.6). Catalysed by nucleoside-diphosphate kinase: Oter_2667.
3) New starting compound: GDP => dGDP. Reaction R02019. No gene is listed for this step.
4) dGDP <=> dGTP. ATP + dGDP <=> ADP + dGTP (R01857, EC 2.7.4.6). Catalysed by nucleoside-diphosphate kinase: Oter_2667.
5) New starting compound: CDP => dCDP. Reaction R02024. No gene is listed for this step.
6) dCDP <=> dCTP. ATP + dCDP <=> ADP + dCTP (R02326, EC 2.7.4.6). Catalysed by nucleoside-diphosphate kinase: Oter_2667.
7) New starting compound: UDP <=> dUDP. Reaction R02018. No gene is listed for this step.
8) dUDP <=> dUTP. Reaction R02331 (Oter_2667), as in step 2 of reaction sequence 5.

Reaction sequence 7 (genes listed for only part of it)
1) AMP => IMP. Reaction R00181. No gene is listed for this step.
2) IMP => Inosine. IMP + H2O <=> Inosine + Orthophosphate (R01126, EC 3.1.3.5). Catalysed by 5'/3'-nucleotidase: Oter_2412.
3) From the substrate of step 1: AMP => Adenosine. AMP + H2O <=> Adenosine + Orthophosphate (R00183, EC 3.1.3.5). Catalysed by 5'/3'-nucleotidase: Oter_2412.
4) Adenosine => Inosine. Reaction R01560. No gene is listed for this step.
5) Inosine <=> Hypoxanthine. Inosine + Orthophosphate <=> Hypoxanthine + alpha-D-Ribose 1-phosphate (R01863, EC 2.4.2.1). Catalysed by purine/pyrimidine-nucleoside phosphorylase: Oter_1403.
6) Hypoxanthine => Xanthine. Hypoxanthine + NAD+ + H2O <=> Xanthine + NADH + H+ (R01768, EC 1.17.1.4). Catalysed by xanthine dehydrogenase YagR molybdenum-binding subunit: Oter_2521; xanthine dehydrogenase YagS FAD-binding subunit: Oter_2522; xanthine dehydrogenase YagT iron-sulfur-binding subunit: Oter_2520.
7) Xanthine => Urate. Reaction R02103 (Oter_2521, Oter_2522, Oter_2520), as in step 4 of reaction sequence 4.

Further reactions
AMP => Adenine. AMP + H2O <=> Adenine + D-Ribose 5-phosphate (R00182, EC 3.2.2.4). Catalysed by AMP nucleosidase: Oter_2079.
Adenine => Hypoxanthine. Adenine + H2O <=> Hypoxanthine + Ammonia (R01244, EC 3.5.4.2). Catalysed by adenine deaminase: Oter_3584.
Hypoxanthine => IMP. IMP + Diphosphate <=> Hypoxanthine + 5-Phospho-alpha-D-ribose 1-diphosphate (R01132, EC 2.4.2.8). Catalysed by hypoxanthine phosphoribosyltransferase: Oter_3617.
dGTP => Deoxyguanosine. dGTP + H2O <=> Deoxyguanosine + Triphosphate (R01856, EC 3.1.5.1). Catalysed by dGTPase: Oter_3523.
dGMP => Deoxyguanosine. dGMP + H2O <=> Deoxyguanosine + Orthophosphate (R01968, EC 3.1.3.5). Catalysed by 5'/3'-nucleotidase: Oter_2412.
Guanine => GMP. GMP + Diphosphate <=> Guanine + 5-Phospho-alpha-D-ribose 1-diphosphate (R01229, EC 2.4.2.8). Catalysed by hypoxanthine phosphoribosyltransferase: Oter_3617.
dGMP <=> dGDP. ATP + dGMP <=> ADP + dGDP (R02090, EC 2.7.4.8). Catalysed by guanylate kinase: Oter_0793.
Uracil => UMP. UMP + Diphosphate <=> Uracil + 5-Phospho-alpha-D-ribose 1-diphosphate (R00966, EC 2.4.2.9). Catalysed by uracil phosphoribosyltransferase: Oter_0832; pyrimidine operon attenuation protein / uracil phosphoribosyltransferase: Oter_2513.
UMP => Uridine. UMP + H2O <=> Uridine + Orthophosphate (R00963, EC 3.1.3.5). Catalysed by 5'/3'-nucleotidase: Oter_2412.
Uridine => UMP. ATP + Uridine <=> ADP + UMP (R00964, EC 2.7.1.48). Catalysed by uridine kinase: Oter_2238.
Uridine => UMP. GTP + Uridine <=> GDP + UMP (R00968, EC 2.7.1.48). Catalysed by uridine kinase: Oter_2238.
Uridine <=> Uracil. Uridine + Orthophosphate <=> Uracil + alpha-D-Ribose 1-phosphate (R01876, EC 2.4.2.2). Catalysed by pyrimidine-nucleoside phosphorylase: Oter_1625, Oter_2567; purine/pyrimidine-nucleoside phosphorylase: Oter_1403.
CMP => Cytidine. CMP + H2O <=> Cytidine + Orthophosphate (R00511, EC 3.1.3.5). Catalysed by 5'/3'-nucleotidase: Oter_2412.
Cytidine => CMP. ATP + Cytidine <=> ADP + CMP (R00513, EC 2.7.1.48). Catalysed by uridine kinase: Oter_2238.
CMP <=> CDP. ATP + CMP <=> ADP + CDP (R00512, EC 2.7.4.25). Catalysed by CMP/dCMP kinase: Oter_2112.
Cytidine => CMP. GTP + Cytidine <=> GDP + CMP (R00517, EC 2.7.1.48). Catalysed by uridine kinase: Oter_2238.
Cytidine => Uridine. Cytidine + H2O <=> Uridine + Ammonia (R01878, EC 3.5.4.5). Catalysed by cytidine deaminase: Oter_2657.
Cytidine <=> Cytosine. Cytidine + Orthophosphate <=> Cytosine + alpha-D-Ribose 1-phosphate (R02296, EC 2.4.2.2). Catalysed by pyrimidine-nucleoside phosphorylase: Oter_1625, Oter_2567; purine/pyrimidine-nucleoside phosphorylase: Oter_1403.
dCMP => dUMP. dCMP + H2O <=> dUMP + Ammonia (R01663, EC 3.5.4.12). Catalysed by dCMP deaminase: Oter_3632.
dUMP => dUDP. ATP + dUMP <=> ADP + dUDP (R02098, EC 2.7.4.9). Catalysed by dTMP kinase: Oter_3327.
dUMP => Deoxyuridine. dUMP + H2O <=> Deoxyuridine + Orthophosphate (R02102, EC 3.1.3.5). Catalysed by 5'/3'-nucleotidase: Oter_2412.
dCMP => Deoxycytidine. dCMP + H2O <=> Deoxycytidine + Orthophosphate (R01664, EC 3.1.3.5). Catalysed by 5'/3'-nucleotidase: Oter_2412.
dCMP <=> dCDP. ATP + dCMP <=> ADP + dCDP (R01665, EC 2.7.4.25). Catalysed by CMP/dCMP kinase: Oter_2112.
Deoxycytidine => Deoxyuridine. Deoxycytidine + H2O <=> Deoxyuridine + Ammonia (R02485, EC 3.5.4.5). Catalysed by cytidine deaminase: Oter_2657.
dTMP => Thymidine. dTMP + H2O <=> Thymidine + Orthophosphate (R01569, EC 3.1.3.5). Catalysed by 5'/3'-nucleotidase: Oter_2412.
Thymidine <=> Thymine. Thymidine + Orthophosphate <=> Thymine + 2-Deoxy-D-ribose 1-phosphate (R01570, EC 2.4.2.2). Catalysed by pyrimidine-nucleoside phosphorylase: Oter_1625, Oter_2567; purine/pyrimidine-nucleoside phosphorylase: Oter_1403.
dTTP => dTMP. dTTP + H2O <=> dTMP + Diphosphate (R11323, EC 3.6.1.-). Catalysed by nucleoside triphosphate pyrophosphatase: Oter_3755.
Adenosine <=> Adenine. Adenosine + Orthophosphate <=> Adenine + alpha-D-Ribose 1-phosphate (R01561, EC 2.4.2.1). Catalysed by purine/pyrimidine-nucleoside phosphorylase: Oter_1403.
Xanthine => Xanthosine 5'-phosphate. Xanthosine 5'-phosphate + Diphosphate <=> Xanthine + 5-Phospho-alpha-D-ribose 1-diphosphate (R02142, EC 2.4.2.8). Catalysed by hypoxanthine phosphoribosyltransferase: Oter_3617.
Xanthosine 5'-phosphate => Xanthosine. Xanthosine 5'-phosphate + H2O <=> Xanthosine + Orthophosphate (R02719, EC 3.1.3.5). Catalysed by 5'/3'-nucleotidase: Oter_2412.
Xanthosine <=> Xanthine. Xanthosine + Orthophosphate <=> Xanthine + alpha-D-Ribose 1-phosphate (R02297, EC 2.4.2.1). Catalysed by purine/pyrimidine-nucleoside phosphorylase: Oter_1403.
UTP => UMP. UTP + H2O <=> UMP + Diphosphate (R00662, EC 3.6.1.-). Catalysed by nucleoside triphosphate pyrophosphatase: Oter_3755.
CTP => CMP. CTP + H2O <=> CMP + Diphosphate (R00515, EC 3.6.1.-). Catalysed by nucleoside triphosphate pyrophosphatase: Oter_3755.
XTP => Xanthosine 5'-phosphate. XTP + H2O <=> Xanthosine 5'-phosphate + Diphosphate (R02720, EC 3.6.1.66). Catalysed by XTP/dITP diphosphohydrolase: Oter_3653.
dIDP <=> dITP. ATP + dIDP <=> ADP + dITP (R03530, EC 2.7.4.6). Catalysed by nucleoside-diphosphate kinase: Oter_2667.
dITP => 2'-Deoxyinosine 5'-phosphate. dITP + H2O <=> 2'-Deoxyinosine 5'-phosphate + Diphosphate (R03531, EC 3.6.1.66). Catalysed by XTP/dITP diphosphohydrolase: Oter_3653.
2'-Deoxyinosine 5'-phosphate => Deoxyinosine. 2'-Deoxyinosine 5'-phosphate + H2O <=> Deoxyinosine + Orthophosphate (R12958, EC 3.1.3.5). Catalysed by 5'/3'-nucleotidase: Oter_2412.
IDP <=> ITP. ATP + IDP <=> ADP + ITP (R00722, EC 2.7.4.6). Catalysed by nucleoside-diphosphate kinase: Oter_2667.
dAMP <=> dADP. ATP + dAMP <=> ADP + dADP (R01547, EC 2.7.4.3). Catalysed by adenylate kinase: Oter_1863.
dAMP => Deoxyadenosine. dAMP + H2O <=> Deoxyadenosine + Orthophosphate (R02088, EC 3.1.3.5). Catalysed by 5'/3'-nucleotidase: Oter_2412.

The pathway described above: Nucleotide metabolism - Opitutus terrae
KEGG pathway ote01232
Class: Pathway map

Modules complete in this genome
Adenine ribonucleotide biosynthesis, IMP => ADP,ATP (M00049)
Guanine ribonucleotide biosynthesis, IMP => GDP,GTP (M00050)
Pyrimidine ribonucleotide biosynthesis, UMP => UDP/UTP,CDP/CTP (M00052)
Guanine ribonucleotide degradation, GMP => Urate (M00959)
